One subsystem of AGORA2 Lysinibacillus fusiformis ZB2, a genome-scale metabolic model of Lysinibacillus fusiformis ZB2, version 2.01: 17 reactions and 19 genes.
Reactions are grouped by the subsystem they have in other AGORA2 strains.

1. L-aspartate oxidase, EC 1.4.3.16
   L-aspartate + Water + O2 -> Hydrogen peroxide + Ammonium + Oxaloacetate  (cytoplasm)
   Genes: g.25748.CDS.4024

2. L-aspartate oxidase, EC 1.4.3.16
   L-aspartate + O2 -> Hydrogen peroxide + proton + Iminoaspartate  (cytoplasm)
   Genes: 1231627.3.4529.peg

3. quinolinate synthase, EC 4.1.99.-
   Dihydroxyacetone phosphate + Iminoaspartate -> 2 Water + hydrogenphosphate + quinolinate(2-)  (cytoplasm)
   Genes: 1231627.3.4531.peg

4. Nicotinate-Nucleotide Diphosphorylase (Carboxylating), EC 2.4.2.19
   2 proton + 5-Phospho-alpha-D-ribose 1-diphosphate + quinolinate(2-) -> Carbon dioxide + Nicotinate D-ribonucleotide + Diphosphate  (cytoplasm)
   Genes: 1231627.3.4530.peg

5. Nicotinate-Nucleotide Adenylyltransferase, EC 2.7.7.1, 2.7.7.18
   ATP + proton + Nicotinate D-ribonucleotide -> Deamino-NAD+ + Diphosphate  (cytoplasm)
   Genes: 1231627.3.3527_4.peg or 1231627.3.3670_4.peg

6. NAD synthase (nh3), EC 6.3.1.5, 6.3.5.1
   ATP + Deamino-NAD+ + Ammonium -> AMP + proton + Nicotinamide adenine dinucleotide + Diphosphate  (cytoplasm)
   Genes: 1231627.3.4051.peg

7. Nicotinate-nucleotide dimethylbenzimidazole phosphoribosyltransferase, EC 2.4.2.21
   5,6-Dimethylbenzimidazole + Nicotinate D-ribonucleotide -> N1-(5-Phospho-alpha-D-ribosyl)-5,6-dimethylbenzimidazole + proton + Nicotinate  (cytoplasm)
   Genes: g.25748.CDS.1609

8. NAPRTase, EC 2.4.2.11
   proton + Nicotinate + 5-Phospho-alpha-D-ribose 1-diphosphate -> Nicotinate D-ribonucleotide + Diphosphate  (cytoplasm)
   Genes: g.25748.CDS.3460 or g.25748.CDS.4088

9. Nicotinate D-Ribonucleotide Phosphohydrolase, EC 3.1.3.-, 3.1.3.5
   Water + Nicotinate D-ribonucleotide -> Nicotinate D-ribonucleoside + hydrogenphosphate  (cytoplasm)
   Genes: g.25748.CDS.1857

10. nucleotide phosphatase, EC 2.4.2.1
   proton + Nicotinate + alpha-D-Ribose 1-phosphate <-> Nicotinate D-ribonucleoside + hydrogenphosphate  (cytoplasm)
   Genes: g.25748.CDS.1460 or g.25748.CDS.956

11. L-aspartate oxidase, EC 1.4.3.16
   L-aspartate + FMN -> Reduced FMN + proton + Iminoaspartate  (cytoplasm)
   Genes: 1231627.3.peg.4529

12. NAD Kinase, EC 2.7.1.23
   ATP + Nicotinamide adenine dinucleotide -> ADP + proton + Nicotinamide adenine dinucleotide phosphate  (cytoplasm)
   Genes: g.25748.CDS.4401

13. NAD kinase (dTTP), EC 2.7.1.23
   dTTP + Nicotinamide adenine dinucleotide -> dTDP + proton + Nicotinamide adenine dinucleotide phosphate  (cytoplasm)
   Genes: g.25748.CDS.4401

14. nicotinamide-nucleotide adenylyltransferase, EC 2.7.7.1, 2.7.7.18
   ATP + proton + NMN -> Nicotinamide adenine dinucleotide + Diphosphate  (cytoplasm)
   Genes: g.25748.CDS.3041 or g.25748.CDS.3440

15. NMN phosphatase, EC 3.1.3.2
   ADP + proton + NMN -> ATP + N-Ribosylnicotinamide  (cytoplasm)
   Genes: g.25748.CDS.1542

16. Purine-Nucleoside Phosphorylase, EC 2.4.2.-, 2.4.2.1
   hydrogenphosphate + N-Ribosylnicotinamide <-> proton + Nicotinamide + alpha-D-Ribose 1-phosphate  (cytoplasm)
   Genes: g.25748.CDS.1460 or g.25748.CDS.956

17. nicotinamidase, EC 3.5.1.19
   Water + Nicotinamide -> Nicotinate + Ammonium  (cytoplasm)
   Genes: g.25748.CDS.3090

Genes: g.25748.CDS.4024, 1231627.3.4529.peg, 1231627.3.peg.4529, g.25748.CDS.4401, 1231627.3.4051.peg, g.25748.CDS.3460, g.25748.CDS.4088, g.25748.CDS.3041, g.25748.CDS.3440, g.25748.CDS.1542, g.25748.CDS.3090, 1231627.3.3527_4.peg, 1231627.3.3670_4.peg, g.25748.CDS.1609, 1231627.3.4530.peg, g.25748.CDS.1460, g.25748.CDS.956, g.25748.CDS.1857, 1231627.3.4531.peg

Subsystem: NAD metabolism